One subsystem of HOT1A3_Union_nogap_model_SEED_model (wosnat/HOT1A3-model), a genome-scale metabolic model of an organism or community that the file does not name: 10 reactions and 10 genes.
The model file names no subsystems; reactions are grouped by the subsystem or pathway that their identifiers have in BiGG, VMH, KEGG or MetaCyc, so a group may be only a fragment of its pathway.

1. rxn07680, EC 1.1.1.211, 1.1.1.35
   NAD + 3-Hydroxy-OPC8-CoA <=> NADH + H+ + 3-Oxo-OPC8-CoA  (cytosol_0)
   Genes: ACZ81_RS08650 or ACZ81_RS02650 or ACZ81_RS06160

2. rxn07689, EC 2.3.1.16
   Acetyl-CoA + (+)-7-Isojasmonic acid CoA => CoA + 3-Oxo-OPC4-CoA  (cytosol_0)
   Genes: ACZ81_RS06155 or ACZ81_RS02645 or ACZ81_RS08280 or ACZ81_RS08655

3. rxn07688, EC 1.1.1.211, 1.1.1.35
   NAD + 3-Hydroxy-OPC4-CoA <=> NADH + H+ + 3-Oxo-OPC4-CoA  (cytosol_0)
   Genes: ACZ81_RS08650 or ACZ81_RS02650 or ACZ81_RS06160

4. rxn07681, EC 2.3.1.16
   Acetyl-CoA + OPC6-CoA => CoA + 3-Oxo-OPC8-CoA  (cytosol_0)
   Genes: ACZ81_RS08655 or ACZ81_RS08280 or ACZ81_RS02645 or ACZ81_RS06155

5. rxn07687, EC 4.2.1.17, 4.2.1.74
   3-Hydroxy-OPC4-CoA <=> H2O + trans-2-Enoyl-OPC4-CoA  (cytosol_0)
   Genes: ACZ81_RS14040 or ACZ81_RS08710 or ACZ81_RS06160

6. rxn07692, EC 3.2.1.-
   H2O + (+)-7-Isojasmonic acid CoA => CoA + 2 H+ + (+)-7-Isojasmonic acid  (cytosol_0)
   Genes: ACZ81_RS05035

7. rxn07684, EC 1.1.1.211, 1.1.1.35
   NAD + 3-Hydroxy-OPC6-CoA <=> NADH + H+ + 3-Oxo-OPC6-CoA  (cytosol_0)
   Genes: ACZ81_RS08650 or ACZ81_RS06160 or ACZ81_RS02650

8. rxn07685, EC 2.3.1.16
   Acetyl-CoA + OPC4-CoA => CoA + 3-Oxo-OPC6-CoA  (cytosol_0)
   Genes: ACZ81_RS06155 or ACZ81_RS02645 or ACZ81_RS08280 or ACZ81_RS08655

9. rxn07679, EC 4.2.1.17, 4.2.1.74
   3-Hydroxy-OPC8-CoA <=> H2O + trans-2-Enoyl-OPC8-CoA  (cytosol_0)
   Genes: ACZ81_RS14040 or ACZ81_RS08710 or ACZ81_RS06160

10. rxn07683, EC 4.2.1.17, 4.2.1.74
   3-Hydroxy-OPC6-CoA <=> H2O + trans-2-Enoyl-OPC6-CoA  (cytosol_0)
   Genes: ACZ81_RS08710 or ACZ81_RS06160 or ACZ81_RS14040

Subsystem: alpha-Linolenic acid metabolism